Cardiolipin synthase (CRLS1, UniProt Q9UJA2) (part 54 of 108)

Organism: Homo sapiens

Reactions catalysed:
PG(i-12:0/a-21:0) + CDP-DG(a-15:0/i-20:0) => CL(i-12:0/a-21:0/a-15:0/i-20:0) + Cytidine monophosphate
PG(i-12:0/a-21:0) + CDP-DG(a-15:0/i-22:0) => CL(i-12:0/a-21:0/a-15:0/i-22:0) + Cytidine monophosphate
PG(i-12:0/a-21:0) + CDP-DG(a-15:0/i-24:0) => CL(i-12:0/a-21:0/a-15:0/i-24:0) + Cytidine monophosphate
PG(i-12:0/a-21:0) + CDP-DG(a-17:0/18:2(9Z,11Z)) => CL(i-12:0/a-21:0/a-17:0/18:2(9Z,11Z)) + Cytidine monophosphate
PG(i-12:0/a-21:0) + CDP-DG(a-17:0/a-13:0) => CL(i-12:0/a-21:0/a-17:0/a-13:0) + Cytidine monophosphate
PG(i-12:0/a-21:0) + CDP-DG(a-17:0/a-15:0) => CL(i-12:0/a-21:0/a-17:0/a-15:0) + Cytidine monophosphate
PG(i-12:0/a-21:0) + CDP-DG(a-17:0/a-17:0) => CL(i-12:0/a-21:0/a-17:0/a-17:0) + Cytidine monophosphate
PG(i-12:0/a-21:0) + CDP-DG(a-17:0/a-21:0) => CL(i-12:0/a-21:0/a-17:0/a-21:0) + Cytidine monophosphate
PG(i-12:0/a-21:0) + CDP-DG(a-17:0/a-25:0) => CL(i-12:0/a-21:0/a-17:0/a-25:0) + Cytidine monophosphate
PG(i-12:0/a-21:0) + CDP-DG(a-17:0/i-12:0) => CL(i-12:0/a-21:0/a-17:0/i-12:0) + Cytidine monophosphate
PG(i-12:0/a-21:0) + CDP-DG(a-17:0/i-13:0) => CL(i-12:0/a-21:0/a-17:0/i-13:0) + Cytidine monophosphate
PG(i-12:0/a-21:0) + CDP-DG(a-17:0/i-14:0) => CL(i-12:0/a-21:0/a-17:0/i-14:0) + Cytidine monophosphate
PG(i-12:0/a-21:0) + CDP-DG(a-17:0/i-15:0) => CL(i-12:0/a-21:0/a-17:0/i-15:0) + Cytidine monophosphate
PG(i-12:0/a-21:0) + CDP-DG(a-17:0/i-16:0) => CL(i-12:0/a-21:0/a-17:0/i-16:0) + Cytidine monophosphate
PG(i-12:0/a-21:0) + CDP-DG(a-17:0/i-17:0) => CL(i-12:0/a-21:0/a-17:0/i-17:0) + Cytidine monophosphate
PG(i-12:0/a-21:0) + CDP-DG(a-17:0/i-18:0) => CL(i-12:0/a-21:0/a-17:0/i-18:0) + Cytidine monophosphate
PG(i-12:0/a-21:0) + CDP-DG(a-17:0/i-19:0) => CL(i-12:0/a-21:0/a-17:0/i-19:0) + Cytidine monophosphate
PG(i-12:0/a-21:0) + CDP-DG(a-17:0/i-20:0) => CL(i-12:0/a-21:0/a-17:0/i-20:0) + Cytidine monophosphate
PG(i-12:0/a-21:0) + CDP-DG(a-17:0/i-21:0) => CL(i-12:0/a-21:0/a-17:0/i-21:0) + Cytidine monophosphate
PG(i-12:0/a-21:0) + CDP-DG(a-17:0/i-22:0) => CL(i-12:0/a-21:0/a-17:0/i-22:0) + Cytidine monophosphate
PG(i-12:0/a-21:0) + CDP-DG(a-17:0/i-24:0) => CL(i-12:0/a-21:0/a-17:0/i-24:0) + Cytidine monophosphate
PG(i-12:0/a-21:0) + CDP-DG(a-21:0/18:2(9Z,11Z)) => CL(i-12:0/a-21:0/a-21:0/18:2(9Z,11Z)) + Cytidine monophosphate
PG(i-12:0/a-21:0) + CDP-DG(a-21:0/a-13:0) => CL(i-12:0/a-21:0/a-21:0/a-13:0) + Cytidine monophosphate
PG(i-12:0/a-21:0) + CDP-DG(a-21:0/a-15:0) => CL(i-12:0/a-21:0/a-21:0/a-15:0) + Cytidine monophosphate
PG(i-12:0/a-21:0) + CDP-DG(a-21:0/a-17:0) => CL(i-12:0/a-21:0/a-21:0/a-17:0) + Cytidine monophosphate
PG(i-12:0/a-21:0) + CDP-DG(a-21:0/a-21:0) => CL(i-12:0/a-21:0/a-21:0/a-21:0) + Cytidine monophosphate
PG(i-12:0/a-21:0) + CDP-DG(a-21:0/a-25:0) => CL(i-12:0/a-21:0/a-21:0/a-25:0) + Cytidine monophosphate
PG(i-12:0/a-21:0) + CDP-DG(a-21:0/i-12:0) => CL(i-12:0/a-21:0/a-21:0/i-12:0) + Cytidine monophosphate
PG(i-12:0/a-21:0) + CDP-DG(a-21:0/i-13:0) => CL(i-12:0/a-21:0/a-21:0/i-13:0) + Cytidine monophosphate
PG(i-12:0/a-21:0) + CDP-DG(a-21:0/i-14:0) => CL(i-12:0/a-21:0/a-21:0/i-14:0) + Cytidine monophosphate
PG(i-12:0/a-21:0) + CDP-DG(a-21:0/i-15:0) => CL(i-12:0/a-21:0/a-21:0/i-15:0) + Cytidine monophosphate
PG(i-12:0/a-21:0) + CDP-DG(a-21:0/i-16:0) => CL(i-12:0/a-21:0/a-21:0/i-16:0) + Cytidine monophosphate
PG(i-12:0/a-21:0) + CDP-DG(a-21:0/i-17:0) => CL(i-12:0/a-21:0/a-21:0/i-17:0) + Cytidine monophosphate
PG(i-12:0/a-21:0) + CDP-DG(a-21:0/i-18:0) => CL(i-12:0/a-21:0/a-21:0/i-18:0) + Cytidine monophosphate
PG(i-12:0/a-21:0) + CDP-DG(a-21:0/i-19:0) => CL(i-12:0/a-21:0/a-21:0/i-19:0) + Cytidine monophosphate
PG(i-12:0/a-21:0) + CDP-DG(a-21:0/i-20:0) => CL(i-12:0/a-21:0/a-21:0/i-20:0) + Cytidine monophosphate
PG(i-12:0/a-21:0) + CDP-DG(a-21:0/i-21:0) => CL(i-12:0/a-21:0/a-21:0/i-21:0) + Cytidine monophosphate
PG(i-12:0/a-21:0) + CDP-DG(a-21:0/i-22:0) => CL(i-12:0/a-21:0/a-21:0/i-22:0) + Cytidine monophosphate
PG(i-12:0/a-21:0) + CDP-DG(a-21:0/i-24:0) => CL(i-12:0/a-21:0/a-21:0/i-24:0) + Cytidine monophosphate
PG(i-12:0/a-21:0) + CDP-DG(a-25:0/18:2(9Z,11Z)) => CL(i-12:0/a-21:0/a-25:0/18:2(9Z,11Z)) + Cytidine monophosphate
PG(i-12:0/a-21:0) + CDP-DG(a-25:0/a-13:0) => CL(i-12:0/a-21:0/a-25:0/a-13:0) + Cytidine monophosphate
PG(i-12:0/a-21:0) + CDP-DG(a-25:0/a-15:0) => CL(i-12:0/a-21:0/a-25:0/a-15:0) + Cytidine monophosphate
PG(i-12:0/a-21:0) + CDP-DG(a-25:0/a-17:0) => CL(i-12:0/a-21:0/a-25:0/a-17:0) + Cytidine monophosphate
PG(i-12:0/a-21:0) + CDP-DG(a-25:0/a-21:0) => CL(i-12:0/a-21:0/a-25:0/a-21:0) + Cytidine monophosphate
PG(i-12:0/a-21:0) + CDP-DG(a-25:0/a-25:0) => CL(i-12:0/a-21:0/a-25:0/a-25:0) + Cytidine monophosphate
PG(i-12:0/a-21:0) + CDP-DG(a-25:0/i-12:0) => CL(i-12:0/a-21:0/a-25:0/i-12:0) + Cytidine monophosphate
PG(i-12:0/a-21:0) + CDP-DG(a-25:0/i-13:0) => CL(i-12:0/a-21:0/a-25:0/i-13:0) + Cytidine monophosphate
PG(i-12:0/a-21:0) + CDP-DG(a-25:0/i-14:0) => CL(i-12:0/a-21:0/a-25:0/i-14:0) + Cytidine monophosphate
PG(i-12:0/a-21:0) + CDP-DG(a-25:0/i-15:0) => CL(i-12:0/a-21:0/a-25:0/i-15:0) + Cytidine monophosphate
PG(i-12:0/a-21:0) + CDP-DG(a-25:0/i-16:0) => CL(i-12:0/a-21:0/a-25:0/i-16:0) + Cytidine monophosphate
PG(i-12:0/a-21:0) + CDP-DG(a-25:0/i-17:0) => CL(i-12:0/a-21:0/a-25:0/i-17:0) + Cytidine monophosphate
PG(i-12:0/a-21:0) + CDP-DG(a-25:0/i-18:0) => CL(i-12:0/a-21:0/a-25:0/i-18:0) + Cytidine monophosphate
PG(i-12:0/a-21:0) + CDP-DG(a-25:0/i-19:0) => CL(i-12:0/a-21:0/a-25:0/i-19:0) + Cytidine monophosphate
PG(i-12:0/a-21:0) + CDP-DG(a-25:0/i-20:0) => CL(i-12:0/a-21:0/a-25:0/i-20:0) + Cytidine monophosphate
PG(i-12:0/a-21:0) + CDP-DG(a-25:0/i-21:0) => CL(i-12:0/a-21:0/a-25:0/i-21:0) + Cytidine monophosphate
PG(i-12:0/a-21:0) + CDP-DG(a-25:0/i-22:0) => CL(i-12:0/a-21:0/a-25:0/i-22:0) + Cytidine monophosphate
PG(i-12:0/a-21:0) + CDP-DG(a-25:0/i-24:0) => CL(i-12:0/a-21:0/a-25:0/i-24:0) + Cytidine monophosphate
PG(i-12:0/a-21:0) + CDP-DG(i-12:0/18:2(9Z,11Z)) => CL(i-12:0/a-21:0/i-12:0/18:2(9Z,11Z)) + Cytidine monophosphate
PG(i-12:0/a-21:0) + CDP-DG(i-12:0/a-13:0) => CL(i-12:0/a-21:0/i-12:0/a-13:0) + Cytidine monophosphate
PG(i-12:0/a-21:0) + CDP-DG(i-12:0/a-15:0) => CL(i-12:0/a-21:0/i-12:0/a-15:0) + Cytidine monophosphate
PG(i-12:0/a-21:0) + CDP-DG(i-12:0/a-17:0) => CL(i-12:0/a-21:0/i-12:0/a-17:0) + Cytidine monophosphate
PG(i-12:0/a-21:0) + CDP-DG(i-12:0/a-21:0) => CL(i-12:0/a-21:0/i-12:0/a-21:0) + Cytidine monophosphate
PG(i-12:0/a-21:0) + CDP-DG(i-12:0/a-25:0) => CL(i-12:0/a-21:0/i-12:0/a-25:0) + Cytidine monophosphate
PG(i-12:0/a-21:0) + CDP-DG(i-12:0/i-12:0) => CL(i-12:0/a-21:0/i-12:0/i-12:0) + Cytidine monophosphate
PG(i-12:0/a-21:0) + CDP-DG(i-12:0/i-13:0) => CL(i-12:0/a-21:0/i-12:0/i-13:0) + Cytidine monophosphate
PG(i-12:0/a-21:0) + CDP-DG(i-12:0/i-14:0) => CL(i-12:0/a-21:0/i-12:0/i-14:0) + Cytidine monophosphate
PG(i-12:0/a-21:0) + CDP-DG(i-12:0/i-15:0) => CL(i-12:0/a-21:0/i-12:0/i-15:0) + Cytidine monophosphate
PG(i-12:0/a-21:0) + CDP-DG(i-12:0/i-16:0) => CL(i-12:0/a-21:0/i-12:0/i-16:0) + Cytidine monophosphate
PG(i-12:0/a-21:0) + CDP-DG(i-12:0/i-17:0) => CL(i-12:0/a-21:0/i-12:0/i-17:0) + Cytidine monophosphate
PG(i-12:0/a-21:0) + CDP-DG(i-12:0/i-18:0) => CL(i-12:0/a-21:0/i-12:0/i-18:0) + Cytidine monophosphate
PG(i-12:0/a-21:0) + CDP-DG(i-12:0/i-19:0) => CL(i-12:0/a-21:0/i-12:0/i-19:0) + Cytidine monophosphate
PG(i-12:0/a-21:0) + CDP-DG(i-12:0/i-20:0) => CL(i-12:0/a-21:0/i-12:0/i-20:0) + Cytidine monophosphate
PG(i-12:0/a-21:0) + CDP-DG(i-12:0/i-21:0) => CL(i-12:0/a-21:0/i-12:0/i-21:0) + Cytidine monophosphate
PG(i-12:0/a-21:0) + CDP-DG(i-12:0/i-22:0) => CL(i-12:0/a-21:0/i-12:0/i-22:0) + Cytidine monophosphate
PG(i-12:0/a-21:0) + CDP-DG(i-12:0/i-24:0) => CL(i-12:0/a-21:0/i-12:0/i-24:0) + Cytidine monophosphate
PG(i-12:0/a-21:0) + CDP-DG(i-13:0/18:2(9Z,11Z)) => CL(i-12:0/a-21:0/i-13:0/18:2(9Z,11Z)) + Cytidine monophosphate
PG(i-12:0/a-21:0) + CDP-DG(i-13:0/a-13:0) => CL(i-12:0/a-21:0/i-13:0/a-13:0) + Cytidine monophosphate
PG(i-12:0/a-21:0) + CDP-DG(i-13:0/a-15:0) => CL(i-12:0/a-21:0/i-13:0/a-15:0) + Cytidine monophosphate
PG(i-12:0/a-21:0) + CDP-DG(i-13:0/a-17:0) => CL(i-12:0/a-21:0/i-13:0/a-17:0) + Cytidine monophosphate
PG(i-12:0/a-21:0) + CDP-DG(i-13:0/a-21:0) => CL(i-12:0/a-21:0/i-13:0/a-21:0) + Cytidine monophosphate
PG(i-12:0/a-21:0) + CDP-DG(i-13:0/a-25:0) => CL(i-12:0/a-21:0/i-13:0/a-25:0) + Cytidine monophosphate
PG(i-12:0/a-21:0) + CDP-DG(i-13:0/i-12:0) => CL(i-12:0/a-21:0/i-13:0/i-12:0) + Cytidine monophosphate
PG(i-12:0/a-21:0) + CDP-DG(i-13:0/i-13:0) => CL(i-12:0/a-21:0/i-13:0/i-13:0) + Cytidine monophosphate
PG(i-12:0/a-21:0) + CDP-DG(i-13:0/i-14:0) => CL(i-12:0/a-21:0/i-13:0/i-14:0) + Cytidine monophosphate
PG(i-12:0/a-21:0) + CDP-DG(i-13:0/i-15:0) => CL(i-12:0/a-21:0/i-13:0/i-15:0) + Cytidine monophosphate
PG(i-12:0/a-21:0) + CDP-DG(i-13:0/i-16:0) => CL(i-12:0/a-21:0/i-13:0/i-16:0) + Cytidine monophosphate
PG(i-12:0/a-21:0) + CDP-DG(i-13:0/i-17:0) => CL(i-12:0/a-21:0/i-13:0/i-17:0) + Cytidine monophosphate
PG(i-12:0/a-21:0) + CDP-DG(i-13:0/i-18:0) => CL(i-12:0/a-21:0/i-13:0/i-18:0) + Cytidine monophosphate
PG(i-12:0/a-21:0) + CDP-DG(i-13:0/i-19:0) => CL(i-12:0/a-21:0/i-13:0/i-19:0) + Cytidine monophosphate
PG(i-12:0/a-21:0) + CDP-DG(i-13:0/i-20:0) => CL(i-12:0/a-21:0/i-13:0/i-20:0) + Cytidine monophosphate
PG(i-12:0/a-21:0) + CDP-DG(i-13:0/i-21:0) => CL(i-12:0/a-21:0/i-13:0/i-21:0) + Cytidine monophosphate
PG(i-12:0/a-21:0) + CDP-DG(i-13:0/i-22:0) => CL(i-12:0/a-21:0/i-13:0/i-22:0) + Cytidine monophosphate
PG(i-12:0/a-21:0) + CDP-DG(i-13:0/i-24:0) => CL(i-12:0/a-21:0/i-13:0/i-24:0) + Cytidine monophosphate
PG(i-12:0/a-21:0) + CDP-DG(i-14:0/18:2(9Z,11Z)) => CL(i-12:0/a-21:0/i-14:0/18:2(9Z,11Z)) + Cytidine monophosphate
PG(i-12:0/a-21:0) + CDP-DG(i-14:0/a-13:0) => CL(i-12:0/a-21:0/i-14:0/a-13:0) + Cytidine monophosphate
PG(i-12:0/a-21:0) + CDP-DG(i-14:0/a-15:0) => CL(i-12:0/a-21:0/i-14:0/a-15:0) + Cytidine monophosphate
PG(i-12:0/a-21:0) + CDP-DG(i-14:0/a-17:0) => CL(i-12:0/a-21:0/i-14:0/a-17:0) + Cytidine monophosphate
PG(i-12:0/a-21:0) + CDP-DG(i-14:0/a-21:0) => CL(i-12:0/a-21:0/i-14:0/a-21:0) + Cytidine monophosphate
PG(i-12:0/a-21:0) + CDP-DG(i-14:0/a-25:0) => CL(i-12:0/a-21:0/i-14:0/a-25:0) + Cytidine monophosphate
PG(i-12:0/a-21:0) + CDP-DG(i-14:0/i-12:0) => CL(i-12:0/a-21:0/i-14:0/i-12:0) + Cytidine monophosphate
PG(i-12:0/a-21:0) + CDP-DG(i-14:0/i-13:0) => CL(i-12:0/a-21:0/i-14:0/i-13:0) + Cytidine monophosphate
PG(i-12:0/a-21:0) + CDP-DG(i-14:0/i-14:0) => CL(i-12:0/a-21:0/i-14:0/i-14:0) + Cytidine monophosphate
PG(i-12:0/a-21:0) + CDP-DG(i-14:0/i-15:0) => CL(i-12:0/a-21:0/i-14:0/i-15:0) + Cytidine monophosphate
PG(i-12:0/a-21:0) + CDP-DG(i-14:0/i-16:0) => CL(i-12:0/a-21:0/i-14:0/i-16:0) + Cytidine monophosphate
PG(i-12:0/a-21:0) + CDP-DG(i-14:0/i-17:0) => CL(i-12:0/a-21:0/i-14:0/i-17:0) + Cytidine monophosphate
PG(i-12:0/a-21:0) + CDP-DG(i-14:0/i-18:0) => CL(i-12:0/a-21:0/i-14:0/i-18:0) + Cytidine monophosphate
PG(i-12:0/a-21:0) + CDP-DG(i-14:0/i-19:0) => CL(i-12:0/a-21:0/i-14:0/i-19:0) + Cytidine monophosphate
PG(i-12:0/a-21:0) + CDP-DG(i-14:0/i-20:0) => CL(i-12:0/a-21:0/i-14:0/i-20:0) + Cytidine monophosphate
PG(i-12:0/a-21:0) + CDP-DG(i-14:0/i-21:0) => CL(i-12:0/a-21:0/i-14:0/i-21:0) + Cytidine monophosphate
PG(i-12:0/a-21:0) + CDP-DG(i-14:0/i-22:0) => CL(i-12:0/a-21:0/i-14:0/i-22:0) + Cytidine monophosphate
PG(i-12:0/a-21:0) + CDP-DG(i-14:0/i-24:0) => CL(i-12:0/a-21:0/i-14:0/i-24:0) + Cytidine monophosphate
PG(i-12:0/a-21:0) + CDP-DG(i-15:0/18:2(9Z,11Z)) => CL(i-12:0/a-21:0/i-15:0/18:2(9Z,11Z)) + Cytidine monophosphate
PG(i-12:0/a-21:0) + CDP-DG(i-15:0/a-13:0) => CL(i-12:0/a-21:0/i-15:0/a-13:0) + Cytidine monophosphate
PG(i-12:0/a-21:0) + CDP-DG(i-15:0/a-15:0) => CL(i-12:0/a-21:0/i-15:0/a-15:0) + Cytidine monophosphate
PG(i-12:0/a-21:0) + CDP-DG(i-15:0/a-17:0) => CL(i-12:0/a-21:0/i-15:0/a-17:0) + Cytidine monophosphate
PG(i-12:0/a-21:0) + CDP-DG(i-15:0/a-21:0) => CL(i-12:0/a-21:0/i-15:0/a-21:0) + Cytidine monophosphate
PG(i-12:0/a-21:0) + CDP-DG(i-15:0/a-25:0) => CL(i-12:0/a-21:0/i-15:0/a-25:0) + Cytidine monophosphate
PG(i-12:0/a-21:0) + CDP-DG(i-15:0/i-12:0) => CL(i-12:0/a-21:0/i-15:0/i-12:0) + Cytidine monophosphate
PG(i-12:0/a-21:0) + CDP-DG(i-15:0/i-13:0) => CL(i-12:0/a-21:0/i-15:0/i-13:0) + Cytidine monophosphate
PG(i-12:0/a-21:0) + CDP-DG(i-15:0/i-14:0) => CL(i-12:0/a-21:0/i-15:0/i-14:0) + Cytidine monophosphate
PG(i-12:0/a-21:0) + CDP-DG(i-15:0/i-15:0) => CL(i-12:0/a-21:0/i-15:0/i-15:0) + Cytidine monophosphate
PG(i-12:0/a-21:0) + CDP-DG(i-15:0/i-16:0) => CL(i-12:0/a-21:0/i-15:0/i-16:0) + Cytidine monophosphate
PG(i-12:0/a-21:0) + CDP-DG(i-15:0/i-17:0) => CL(i-12:0/a-21:0/i-15:0/i-17:0) + Cytidine monophosphate
PG(i-12:0/a-21:0) + CDP-DG(i-15:0/i-18:0) => CL(i-12:0/a-21:0/i-15:0/i-18:0) + Cytidine monophosphate
PG(i-12:0/a-21:0) + CDP-DG(i-15:0/i-19:0) => CL(i-12:0/a-21:0/i-15:0/i-19:0) + Cytidine monophosphate
PG(i-12:0/a-21:0) + CDP-DG(i-15:0/i-20:0) => CL(i-12:0/a-21:0/i-15:0/i-20:0) + Cytidine monophosphate
PG(i-12:0/a-21:0) + CDP-DG(i-15:0/i-21:0) => CL(i-12:0/a-21:0/i-15:0/i-21:0) + Cytidine monophosphate
PG(i-12:0/a-21:0) + CDP-DG(i-15:0/i-22:0) => CL(i-12:0/a-21:0/i-15:0/i-22:0) + Cytidine monophosphate
PG(i-12:0/a-21:0) + CDP-DG(i-15:0/i-24:0) => CL(i-12:0/a-21:0/i-15:0/i-24:0) + Cytidine monophosphate
PG(i-12:0/a-21:0) + CDP-DG(i-16:0/18:2(9Z,11Z)) => CL(i-12:0/a-21:0/i-16:0/18:2(9Z,11Z)) + Cytidine monophosphate
PG(i-12:0/a-21:0) + CDP-DG(i-16:0/a-13:0) => CL(i-12:0/a-21:0/i-16:0/a-13:0) + Cytidine monophosphate
PG(i-12:0/a-21:0) + CDP-DG(i-16:0/a-15:0) => CL(i-12:0/a-21:0/i-16:0/a-15:0) + Cytidine monophosphate
PG(i-12:0/a-21:0) + CDP-DG(i-16:0/a-17:0) => CL(i-12:0/a-21:0/i-16:0/a-17:0) + Cytidine monophosphate
PG(i-12:0/a-21:0) + CDP-DG(i-16:0/a-21:0) => CL(i-12:0/a-21:0/i-16:0/a-21:0) + Cytidine monophosphate
PG(i-12:0/a-21:0) + CDP-DG(i-16:0/a-25:0) => CL(i-12:0/a-21:0/i-16:0/a-25:0) + Cytidine monophosphate
PG(i-12:0/a-21:0) + CDP-DG(i-16:0/i-12:0) => CL(i-12:0/a-21:0/i-16:0/i-12:0) + Cytidine monophosphate
PG(i-12:0/a-21:0) + CDP-DG(i-16:0/i-13:0) => CL(i-12:0/a-21:0/i-16:0/i-13:0) + Cytidine monophosphate
PG(i-12:0/a-21:0) + CDP-DG(i-16:0/i-14:0) => CL(i-12:0/a-21:0/i-16:0/i-14:0) + Cytidine monophosphate
PG(i-12:0/a-21:0) + CDP-DG(i-16:0/i-15:0) => CL(i-12:0/a-21:0/i-16:0/i-15:0) + Cytidine monophosphate
PG(i-12:0/a-21:0) + CDP-DG(i-16:0/i-16:0) => CL(i-12:0/a-21:0/i-16:0/i-16:0) + Cytidine monophosphate
PG(i-12:0/a-21:0) + CDP-DG(i-16:0/i-17:0) => CL(i-12:0/a-21:0/i-16:0/i-17:0) + Cytidine monophosphate
PG(i-12:0/a-21:0) + CDP-DG(i-16:0/i-18:0) => CL(i-12:0/a-21:0/i-16:0/i-18:0) + Cytidine monophosphate
PG(i-12:0/a-21:0) + CDP-DG(i-16:0/i-19:0) => CL(i-12:0/a-21:0/i-16:0/i-19:0) + Cytidine monophosphate
PG(i-12:0/a-21:0) + CDP-DG(i-16:0/i-20:0) => CL(i-12:0/a-21:0/i-16:0/i-20:0) + Cytidine monophosphate
PG(i-12:0/a-21:0) + CDP-DG(i-16:0/i-21:0) => CL(i-12:0/a-21:0/i-16:0/i-21:0) + Cytidine monophosphate
PG(i-12:0/a-21:0) + CDP-DG(i-16:0/i-22:0) => CL(i-12:0/a-21:0/i-16:0/i-22:0) + Cytidine monophosphate
PG(i-12:0/a-21:0) + CDP-DG(i-16:0/i-24:0) => CL(i-12:0/a-21:0/i-16:0/i-24:0) + Cytidine monophosphate
PG(i-12:0/a-21:0) + CDP-DG(i-17:0/18:2(9Z,11Z)) => CL(i-12:0/a-21:0/i-17:0/18:2(9Z,11Z)) + Cytidine monophosphate
PG(i-12:0/a-21:0) + CDP-DG(i-17:0/a-13:0) => CL(i-12:0/a-21:0/i-17:0/a-13:0) + Cytidine monophosphate
PG(i-12:0/a-21:0) + CDP-DG(i-17:0/a-15:0) => CL(i-12:0/a-21:0/i-17:0/a-15:0) + Cytidine monophosphate
PG(i-12:0/a-21:0) + CDP-DG(i-17:0/a-17:0) => CL(i-12:0/a-21:0/i-17:0/a-17:0) + Cytidine monophosphate
PG(i-12:0/a-21:0) + CDP-DG(i-17:0/a-21:0) => CL(i-12:0/a-21:0/i-17:0/a-21:0) + Cytidine monophosphate
PG(i-12:0/a-21:0) + CDP-DG(i-17:0/a-25:0) => CL(i-12:0/a-21:0/i-17:0/a-25:0) + Cytidine monophosphate
PG(i-12:0/a-21:0) + CDP-DG(i-17:0/i-12:0) => CL(i-12:0/a-21:0/i-17:0/i-12:0) + Cytidine monophosphate
PG(i-12:0/a-21:0) + CDP-DG(i-17:0/i-13:0) => CL(i-12:0/a-21:0/i-17:0/i-13:0) + Cytidine monophosphate
PG(i-12:0/a-21:0) + CDP-DG(i-17:0/i-14:0) => CL(i-12:0/a-21:0/i-17:0/i-14:0) + Cytidine monophosphate
PG(i-12:0/a-21:0) + CDP-DG(i-17:0/i-15:0) => CL(i-12:0/a-21:0/i-17:0/i-15:0) + Cytidine monophosphate
PG(i-12:0/a-21:0) + CDP-DG(i-17:0/i-16:0) => CL(i-12:0/a-21:0/i-17:0/i-16:0) + Cytidine monophosphate
PG(i-12:0/a-21:0) + CDP-DG(i-17:0/i-17:0) => CL(i-12:0/a-21:0/i-17:0/i-17:0) + Cytidine monophosphate
PG(i-12:0/a-21:0) + CDP-DG(i-17:0/i-18:0) => CL(i-12:0/a-21:0/i-17:0/i-18:0) + Cytidine monophosphate
PG(i-12:0/a-21:0) + CDP-DG(i-17:0/i-19:0) => CL(i-12:0/a-21:0/i-17:0/i-19:0) + Cytidine monophosphate
PG(i-12:0/a-21:0) + CDP-DG(i-17:0/i-20:0) => CL(i-12:0/a-21:0/i-17:0/i-20:0) + Cytidine monophosphate
PG(i-12:0/a-21:0) + CDP-DG(i-17:0/i-21:0) => CL(i-12:0/a-21:0/i-17:0/i-21:0) + Cytidine monophosphate
PG(i-12:0/a-21:0) + CDP-DG(i-17:0/i-22:0) => CL(i-12:0/a-21:0/i-17:0/i-22:0) + Cytidine monophosphate
PG(i-12:0/a-21:0) + CDP-DG(i-17:0/i-24:0) => CL(i-12:0/a-21:0/i-17:0/i-24:0) + Cytidine monophosphate
PG(i-12:0/a-21:0) + CDP-DG(i-18:0/18:2(9Z,11Z)) => CL(i-12:0/a-21:0/i-18:0/18:2(9Z,11Z)) + Cytidine monophosphate
PG(i-12:0/a-21:0) + CDP-DG(i-18:0/a-13:0) => CL(i-12:0/a-21:0/i-18:0/a-13:0) + Cytidine monophosphate
PG(i-12:0/a-21:0) + CDP-DG(i-18:0/a-15:0) => CL(i-12:0/a-21:0/i-18:0/a-15:0) + Cytidine monophosphate
PG(i-12:0/a-21:0) + CDP-DG(i-18:0/a-17:0) => CL(i-12:0/a-21:0/i-18:0/a-17:0) + Cytidine monophosphate
PG(i-12:0/a-21:0) + CDP-DG(i-18:0/a-21:0) => CL(i-12:0/a-21:0/i-18:0/a-21:0) + Cytidine monophosphate
PG(i-12:0/a-21:0) + CDP-DG(i-18:0/a-25:0) => CL(i-12:0/a-21:0/i-18:0/a-25:0) + Cytidine monophosphate
PG(i-12:0/a-21:0) + CDP-DG(i-18:0/i-12:0) => CL(i-12:0/a-21:0/i-18:0/i-12:0) + Cytidine monophosphate
PG(i-12:0/a-21:0) + CDP-DG(i-18:0/i-13:0) => CL(i-12:0/a-21:0/i-18:0/i-13:0) + Cytidine monophosphate
PG(i-12:0/a-21:0) + CDP-DG(i-18:0/i-14:0) => CL(i-12:0/a-21:0/i-18:0/i-14:0) + Cytidine monophosphate
PG(i-12:0/a-21:0) + CDP-DG(i-18:0/i-15:0) => CL(i-12:0/a-21:0/i-18:0/i-15:0) + Cytidine monophosphate
PG(i-12:0/a-21:0) + CDP-DG(i-18:0/i-16:0) => CL(i-12:0/a-21:0/i-18:0/i-16:0) + Cytidine monophosphate
PG(i-12:0/a-21:0) + CDP-DG(i-18:0/i-17:0) => CL(i-12:0/a-21:0/i-18:0/i-17:0) + Cytidine monophosphate
PG(i-12:0/a-21:0) + CDP-DG(i-18:0/i-18:0) => CL(i-12:0/a-21:0/i-18:0/i-18:0) + Cytidine monophosphate
PG(i-12:0/a-21:0) + CDP-DG(i-18:0/i-19:0) => CL(i-12:0/a-21:0/i-18:0/i-19:0) + Cytidine monophosphate
PG(i-12:0/a-21:0) + CDP-DG(i-18:0/i-20:0) => CL(i-12:0/a-21:0/i-18:0/i-20:0) + Cytidine monophosphate
PG(i-12:0/a-21:0) + CDP-DG(i-18:0/i-21:0) => CL(i-12:0/a-21:0/i-18:0/i-21:0) + Cytidine monophosphate
PG(i-12:0/a-21:0) + CDP-DG(i-18:0/i-22:0) => CL(i-12:0/a-21:0/i-18:0/i-22:0) + Cytidine monophosphate
PG(i-12:0/a-21:0) + CDP-DG(i-18:0/i-24:0) => CL(i-12:0/a-21:0/i-18:0/i-24:0) + Cytidine monophosphate
PG(i-12:0/a-21:0) + CDP-DG(i-19:0/18:2(9Z,11Z)) => CL(i-12:0/a-21:0/i-19:0/18:2(9Z,11Z)) + Cytidine monophosphate
PG(i-12:0/a-21:0) + CDP-DG(i-19:0/a-13:0) => CL(i-12:0/a-21:0/i-19:0/a-13:0) + Cytidine monophosphate
PG(i-12:0/a-21:0) + CDP-DG(i-19:0/a-15:0) => CL(i-12:0/a-21:0/i-19:0/a-15:0) + Cytidine monophosphate
PG(i-12:0/a-21:0) + CDP-DG(i-19:0/a-17:0) => CL(i-12:0/a-21:0/i-19:0/a-17:0) + Cytidine monophosphate
PG(i-12:0/a-21:0) + CDP-DG(i-19:0/a-21:0) => CL(i-12:0/a-21:0/i-19:0/a-21:0) + Cytidine monophosphate
PG(i-12:0/a-21:0) + CDP-DG(i-19:0/a-25:0) => CL(i-12:0/a-21:0/i-19:0/a-25:0) + Cytidine monophosphate
PG(i-12:0/a-21:0) + CDP-DG(i-19:0/i-12:0) => CL(i-12:0/a-21:0/i-19:0/i-12:0) + Cytidine monophosphate
PG(i-12:0/a-21:0) + CDP-DG(i-19:0/i-13:0) => CL(i-12:0/a-21:0/i-19:0/i-13:0) + Cytidine monophosphate
PG(i-12:0/a-21:0) + CDP-DG(i-19:0/i-14:0) => CL(i-12:0/a-21:0/i-19:0/i-14:0) + Cytidine monophosphate
PG(i-12:0/a-21:0) + CDP-DG(i-19:0/i-15:0) => CL(i-12:0/a-21:0/i-19:0/i-15:0) + Cytidine monophosphate
PG(i-12:0/a-21:0) + CDP-DG(i-19:0/i-16:0) => CL(i-12:0/a-21:0/i-19:0/i-16:0) + Cytidine monophosphate
PG(i-12:0/a-21:0) + CDP-DG(i-19:0/i-17:0) => CL(i-12:0/a-21:0/i-19:0/i-17:0) + Cytidine monophosphate
PG(i-12:0/a-21:0) + CDP-DG(i-19:0/i-18:0) => CL(i-12:0/a-21:0/i-19:0/i-18:0) + Cytidine monophosphate
PG(i-12:0/a-21:0) + CDP-DG(i-19:0/i-19:0) => CL(i-12:0/a-21:0/i-19:0/i-19:0) + Cytidine monophosphate
PG(i-12:0/a-21:0) + CDP-DG(i-19:0/i-20:0) => CL(i-12:0/a-21:0/i-19:0/i-20:0) + Cytidine monophosphate
PG(i-12:0/a-21:0) + CDP-DG(i-19:0/i-21:0) => CL(i-12:0/a-21:0/i-19:0/i-21:0) + Cytidine monophosphate
PG(i-12:0/a-21:0) + CDP-DG(i-19:0/i-22:0) => CL(i-12:0/a-21:0/i-19:0/i-22:0) + Cytidine monophosphate
PG(i-12:0/a-21:0) + CDP-DG(i-19:0/i-24:0) => CL(i-12:0/a-21:0/i-19:0/i-24:0) + Cytidine monophosphate
PG(i-12:0/a-21:0) + CDP-DG(i-20:0/18:2(9Z,11Z)) => CL(i-12:0/a-21:0/i-20:0/18:2(9Z,11Z)) + Cytidine monophosphate
PG(i-12:0/a-21:0) + CDP-DG(i-20:0/a-13:0) => CL(i-12:0/a-21:0/i-20:0/a-13:0) + Cytidine monophosphate
PG(i-12:0/a-21:0) + CDP-DG(i-20:0/a-15:0) => CL(i-12:0/a-21:0/i-20:0/a-15:0) + Cytidine monophosphate
PG(i-12:0/a-21:0) + CDP-DG(i-20:0/a-17:0) => CL(i-12:0/a-21:0/i-20:0/a-17:0) + Cytidine monophosphate
PG(i-12:0/a-21:0) + CDP-DG(i-20:0/a-21:0) => CL(i-12:0/a-21:0/i-20:0/a-21:0) + Cytidine monophosphate
PG(i-12:0/a-21:0) + CDP-DG(i-20:0/a-25:0) => CL(i-12:0/a-21:0/i-20:0/a-25:0) + Cytidine monophosphate
PG(i-12:0/a-21:0) + CDP-DG(i-20:0/i-12:0) => CL(i-12:0/a-21:0/i-20:0/i-12:0) + Cytidine monophosphate
PG(i-12:0/a-21:0) + CDP-DG(i-20:0/i-13:0) => CL(i-12:0/a-21:0/i-20:0/i-13:0) + Cytidine monophosphate
PG(i-12:0/a-21:0) + CDP-DG(i-20:0/i-14:0) => CL(i-12:0/a-21:0/i-20:0/i-14:0) + Cytidine monophosphate
PG(i-12:0/a-21:0) + CDP-DG(i-20:0/i-15:0) => CL(i-12:0/a-21:0/i-20:0/i-15:0) + Cytidine monophosphate
PG(i-12:0/a-21:0) + CDP-DG(i-20:0/i-16:0) => CL(i-12:0/a-21:0/i-20:0/i-16:0) + Cytidine monophosphate
PG(i-12:0/a-21:0) + CDP-DG(i-20:0/i-17:0) => CL(i-12:0/a-21:0/i-20:0/i-17:0) + Cytidine monophosphate
PG(i-12:0/a-21:0) + CDP-DG(i-20:0/i-18:0) => CL(i-12:0/a-21:0/i-20:0/i-18:0) + Cytidine monophosphate
PG(i-12:0/a-21:0) + CDP-DG(i-20:0/i-19:0) => CL(i-12:0/a-21:0/i-20:0/i-19:0) + Cytidine monophosphate
PG(i-12:0/a-21:0) + CDP-DG(i-20:0/i-20:0) => CL(i-12:0/a-21:0/i-20:0/i-20:0) + Cytidine monophosphate
PG(i-12:0/a-21:0) + CDP-DG(i-20:0/i-21:0) => CL(i-12:0/a-21:0/i-20:0/i-21:0) + Cytidine monophosphate
PG(i-12:0/a-21:0) + CDP-DG(i-20:0/i-22:0) => CL(i-12:0/a-21:0/i-20:0/i-22:0) + Cytidine monophosphate
PG(i-12:0/a-21:0) + CDP-DG(i-20:0/i-24:0) => CL(i-12:0/a-21:0/i-20:0/i-24:0) + Cytidine monophosphate
PG(i-12:0/a-21:0) + CDP-DG(i-21:0/18:2(9Z,11Z)) => CL(i-12:0/a-21:0/i-21:0/18:2(9Z,11Z)) + Cytidine monophosphate
PG(i-12:0/a-21:0) + CDP-DG(i-21:0/a-13:0) => CL(i-12:0/a-21:0/i-21:0/a-13:0) + Cytidine monophosphate
PG(i-12:0/a-21:0) + CDP-DG(i-21:0/a-15:0) => CL(i-12:0/a-21:0/i-21:0/a-15:0) + Cytidine monophosphate
PG(i-12:0/a-21:0) + CDP-DG(i-21:0/a-17:0) => CL(i-12:0/a-21:0/i-21:0/a-17:0) + Cytidine monophosphate
PG(i-12:0/a-21:0) + CDP-DG(i-21:0/a-21:0) => CL(i-12:0/a-21:0/i-21:0/a-21:0) + Cytidine monophosphate
PG(i-12:0/a-21:0) + CDP-DG(i-21:0/a-25:0) => CL(i-12:0/a-21:0/i-21:0/a-25:0) + Cytidine monophosphate
PG(i-12:0/a-21:0) + CDP-DG(i-21:0/i-12:0) => CL(i-12:0/a-21:0/i-21:0/i-12:0) + Cytidine monophosphate
PG(i-12:0/a-21:0) + CDP-DG(i-21:0/i-13:0) => CL(i-12:0/a-21:0/i-21:0/i-13:0) + Cytidine monophosphate
PG(i-12:0/a-21:0) + CDP-DG(i-21:0/i-14:0) => CL(i-12:0/a-21:0/i-21:0/i-14:0) + Cytidine monophosphate
PG(i-12:0/a-21:0) + CDP-DG(i-21:0/i-15:0) => CL(i-12:0/a-21:0/i-21:0/i-15:0) + Cytidine monophosphate
PG(i-12:0/a-21:0) + CDP-DG(i-21:0/i-16:0) => CL(i-12:0/a-21:0/i-21:0/i-16:0) + Cytidine monophosphate
PG(i-12:0/a-21:0) + CDP-DG(i-21:0/i-17:0) => CL(i-12:0/a-21:0/i-21:0/i-17:0) + Cytidine monophosphate
PG(i-12:0/a-21:0) + CDP-DG(i-21:0/i-18:0) => CL(i-12:0/a-21:0/i-21:0/i-18:0) + Cytidine monophosphate
PG(i-12:0/a-21:0) + CDP-DG(i-21:0/i-19:0) => CL(i-12:0/a-21:0/i-21:0/i-19:0) + Cytidine monophosphate
PG(i-12:0/a-21:0) + CDP-DG(i-21:0/i-20:0) => CL(i-12:0/a-21:0/i-21:0/i-20:0) + Cytidine monophosphate
PG(i-12:0/a-21:0) + CDP-DG(i-21:0/i-21:0) => CL(i-12:0/a-21:0/i-21:0/i-21:0) + Cytidine monophosphate
PG(i-12:0/a-21:0) + CDP-DG(i-21:0/i-22:0) => CL(i-12:0/a-21:0/i-21:0/i-22:0) + Cytidine monophosphate
PG(i-12:0/a-21:0) + CDP-DG(i-21:0/i-24:0) => CL(i-12:0/a-21:0/i-21:0/i-24:0) + Cytidine monophosphate